Cell wall biosynthesis in an organism or community that the file does not name
Subsystem of MegaModel for ASV00144 from 3 GCFs (ModelSEED/ProjectNotebooks), a genome-scale metabolic model of an organism or community that the file does not name. It holds 12 reactions and 5 genes.
The model file names no subsystems; reactions are grouped by the subsystem or pathway that their identifiers have in BiGG, VMH, KEGG or MetaCyc, so a group may be only a fragment of its pathway.

1. Hexadecanoyl(palmitoyl)-glycerol-3-phosphate O-acyltransferase
   Glycerol 3-phosphate + fa6coa,Iso-C16:0 CoA Isohexadecanoyl-CoA ⇌ 1-hexadecanoyl-sn-glycerol 3-phosphate + CoA  (cytosol)
   Genes: HMPREF9323_RS01660 and HMPREF9323_RS01005
   MetaNetX MNXR80496

2. Peptidoglycan subunit synthesis
   Peptidoglycan polymer (n-1 subunits) + Undecaprenyl-diphospho-N-acetylmuramoyl-(N-acetylglucosamine)-L-ala-D-glu-meso-2,6-diaminopimeloyl-D-ala-D-ala + H+ → Peptidoglycan polymer (n subunits) + Undecaprenyl diphosphate + CO2  (cytosol)
   Genes: HMPREF9323_RS03720 or HMPREF9323_RS02795
   MetaNetX MNXR67415

3. Tetradecanoyl-CoA(myristoyl)-glycerol-3-phosphate O-acyltransferase
   Glycerol 3-phosphate + Tetradecanoyl-CoA (n-C14:0CoA) ⇌ 1-tetradecanoyl-sn-glycerol 3-phosphate + CoA  (cytosol)
   Genes: HMPREF9323_RS01660 and HMPREF9323_RS01005
   MetaNetX MNXR28660

4. myristoyl-lipoteichoic acid synthesis (n=24), linked, N-acetylglucosamine substituted, EC 2.7.8.-
   Myristoyllipoteichoic acid (n=24), linked, unsubstituted + 24 UDP-N-acetyl-alpha-D-glucosamine(2-) ⇌ Myristoyllipoteichoic acid (n=24), linked, N-acetyl-D-glucosamine + 24 H+ + 24 UDP  (cytosol)
   Genes: HMPREF9323_RS03595
   MetaNetX MNXR67455

5. palmitoyl-lipoteichoic acid synthesis (n=24), linked, N-acetylglucosamine substituted, EC 2.7.8.-
   Palmitoyllipoteichoic acid (n=24), linked, unsubstituted + 24 UDP-N-acetyl-alpha-D-glucosamine(2-) ⇌ Palmitoyllipoteichoic acid (n=24), linked, N-acetyl-D-glucosamine + 24 H+ + 24 UDP  (cytosol)
   Genes: HMPREF9323_RS03595
   MetaNetX MNXR67454

6. stearoyl-lipoteichoic acid synthesis (n=24), linked, N-acetylglucosamine substituted, EC 2.7.8.-
   Stearoyllipoteichoic acid (n=24), linked, unsubstituted + 24 UDP-N-acetyl-alpha-D-glucosamine(2-) ⇌ Stearoyllipoteichoic acid (n=24), linked, N-acetyl-D-glucosamine + 24 H+ + 24 UDP  (cytosol)
   Genes: HMPREF9323_RS03595
   MetaNetX MNXR67456

7. anteisopentadecanoyl-lipoteichoic acid synthesis (n=24), linked, N-acetylglucosamine substituted, EC 2.7.8.-
   Anteisopentadecanoyllipoteichoic acid (n=24), linked, unsubstituted + 24 UDP-N-acetyl-alpha-D-glucosamine(2-) ⇌ Anteisopentadecanoyllipoteichoic acid (n=24), linked, N-acetyl-D-glucosamine + 24 H+ + 24 UDP  (cytosol)
   Genes: HMPREF9323_RS03595
   MetaNetX MNXR67461

8. anteisoheptadecanoyl-lipoteichoic acid synthesis (n=24), linked, N-acetylglucosamine substituted, EC 2.7.8.-
   Anteisoheptadecanoyllipoteichoic acid (n=24), linked, unsubstituted + 24 UDP-N-acetyl-alpha-D-glucosamine(2-) ⇌ Anteisoheptadecanoyllipoteichoic acid (n=24), linked, N-acetyl-D-glucosamine + 24 H+ + 24 UDP  (cytosol)
   Genes: HMPREF9323_RS03595
   MetaNetX MNXR67458

9. isotetradecanoyl-lipoteichoic acid synthesis (n=24), linked, N-acetylglucosamine substituted, EC 2.7.8.-
   Isotetradecanoyllipoteichoic acid (n=24), linked, unsubstituted + 24 UDP-N-acetyl-alpha-D-glucosamine(2-) ⇌ Isotetradecanoyllipoteichoic acid (n=24), linked, N-acetyl-D-glucosamine + 24 H+ + 24 UDP  (cytosol)
   Genes: HMPREF9323_RS03595
   MetaNetX MNXR67459

10. isopentadecanoyl-lipoteichoic acid synthesis (n=24), linked, N-acetylglucosamine substituted, EC 2.7.8.-
   Isopentadecanoyllipoteichoic acid (n=24), linked, unsubstituted + 24 UDP-N-acetyl-alpha-D-glucosamine(2-) ⇌ Isopentadecanoyllipoteichoic acid (n=24), linked, N-acetyl-D-glucosamine + 24 H+ + 24 UDP  (cytosol)
   Genes: HMPREF9323_RS03595
   MetaNetX MNXR67460

11. isohexadecanoyl-lipoteichoic acid synthesis (n=24), linked, N-acetylglucosamine substituted, EC 2.7.8.-
   Isohexadecanoyllipoteichoic acid (n=24), linked, unsubstituted + 24 UDP-N-acetyl-alpha-D-glucosamine(2-) ⇌ Isohexadecanoyllipoteichoic acid (n=24), linked, N-acetyl-D-glucosamine + 24 H+ + 24 UDP  (cytosol)
   Genes: HMPREF9323_RS03595
   MetaNetX MNXR67462

12. isoheptadecanoyl-lipoteichoic acid synthesis (n=24), linked, N-acetylglucosamine substituted, EC 2.7.8.-
   Isoheptadecanoyllipoteichoic acid (n=24), linked, unsubstituted + 24 UDP-N-acetyl-alpha-D-glucosamine(2-) ⇌ Isoheptadecanoyllipoteichoic acid (n=24), linked, N-acetyl-D-glucosamine + 24 H+ + 24 UDP  (cytosol)
   Genes: HMPREF9323_RS03595
   MetaNetX MNXR67457

Genes: HMPREF9323_RS01660, HMPREF9323_RS01005, HMPREF9323_RS03720, HMPREF9323_RS02795, HMPREF9323_RS03595